Nucleotide salvage pathway in Escherichia coli P0298942 14
Subsystem of AGORA2 Escherichia coli P0298942 14, a genome-scale metabolic model of Escherichia coli P0298942 14, version 2.01. It holds 4 reactions and 4 genes.

1. Adenine Phosphoribosyltransferase, EC 2.4.2.7, 2.4.2.8
   Adenine + 5-Phospho-alpha-D-ribose 1-diphosphate → AMP + Diphosphate  (cytosol)
   Genes: ECP029894214_RS19795

2. Guanine Phosphoribosyltransferase, EC 2.4.2.22, 2.4.2.7, 2.4.2.8
   Guanine + 5-Phospho-alpha-D-ribose 1-diphosphate → GMP + Diphosphate  (cytosol)
   Genes: ECP029894214_RS21520 or ECP029894214_RS20840

3. Hypoxanthine Phosphoribosyltransferase (Hypoxanthine), EC 2.4.2.8
   Hypoxanthine + 5-Phospho-alpha-D-ribose 1-diphosphate → IMP + Diphosphate  (cytosol)
   Genes: ECP029894214_RS21520

4. uracil phosphoribosyltransferase, EC 2.4.2.9
   5-Phospho-alpha-D-ribose 1-diphosphate + uracil → Diphosphate + UMP  (cytosol)
   Genes: ECP029894214_RS09745 and unknown gene